87541.3 (emmamglass/bacterialvaginosis_interactions), a genome-scale metabolic model of Aerococcus christensenii: subsystems with one or two reactions
The model file names no subsystems; reactions are grouped by the subsystem or pathway that their identifiers have in BiGG, VMH, KEGG or MetaCyc, so a group may be only a fragment of its pathway.
Identifiers like acg:AWM71_01880 are KEGG genes, often of other species, which seem to stand in for this genome's matching genes.

D-Alanine metabolism
1. ALAR (rxn38030_c), EC 5.1.1.1
   L-Alanine <-> D-Alanine  (cytosol)
   Genes: acg:AWM71_01880 or taci:TDSAC_0232
2. ALAALAr (rxn38070_c), EC 6.3.2.4
   ATP + 2 D-Alanine -> ADP + Phosphate + H+ + Ala-Ala  (cytosol)
   Genes: acg:AWM71_04310

S-methyl-5'-thioadenosine degradation III
1. S-Methyl-5'-Thioadenosine Amidohydrolase (rxn16503_c), EC 3.5.4.31
   5-Methylthioadenosine + H2O + H+ <-> 5'-Deoxy-5'-methylthioinosine + NH3  (cytosol)
   Genes: bmyo:BG05_4117 or bcer:BCK_25260 or saf:SULAZ_1366

Glyoxylate and dicarboxylate metabolism
1. Aminomethyltransferase (rxn19763_c), EC 1.4.4.2, 1.8.1.4, 2.1.2.10
   Glycine + Tetrahydrofolate + NAD <-> CO2 + 5-10-Methylenetetrahydrofolate + NADH + NH3  (cytosol)
   Genes: acg:AWM71_04730 or acg:AWM71_06345 or acg:AWM71_00700 or acg:AWM71_01755
2. CAT (rxn31381_c), EC 1.11.1.21, 1.11.1.6
   2 H2O2 -> 2 H2O + O2  (cytosol)
   Genes: rsa:RSal33209_0845

pyruvate fermentation to acetate and lactate I
1. Pyruvate Dehydrogenase (rxn30418_c), EC 1.2.1.-, 1.2.1.M10, 1.2.4.1
   CoA + NAD + Pyruvate <-> Acetyl-CoA + NADH + CO2  (cytosol)
   Genes: acg:AWM71_06345 or acg:AWM71_01765 or vmo:VMUT_1161 or acg:AWM71_01770 or acg:AWM71_01755 or acg:AWM71_01760

superpathway of cytosolic glycolysis (plants), pyruvate dehydrogenase and TCA cycle
1. 2-Oxoglutarate dehydrogenase complex (rxn17745_c), EC 1.2.1.M9, 1.2.4.2, 1.8.1.4
   2-Oxoglutarate + NAD + CoA <-> Succinyl-CoA + NADH + CO2  (cytosol)
   Genes: acg:AWM71_06345 or acg:AWM71_01755

Caprolactam degradation
1. epsilon-Caprolactone lactonohydrolase (rxn02663_c), EC 3.1.1.-, 3.1.1.17
   2-Oxepanone + H2O -> 6-Hydroxyhexanoate + H+  (cytosol)
   Genes: lmoi:VV02_08280 or mpo:Mpop_4893 or lmoi:VV02_16325

Citrate cycle (TCA cycle)
1. Complex_II (rxn30643_c), EC 1.3.5.1
   Succinate + Q <-> Fumarate + QH2  (cytosol)
   Genes: aoe:Clos_2307 or acg:AWM71_02990 or acg:AWM71_02700 or lpx:ASU28_14005 or ddh:Desde_3673 or blr:BRLA_c045290 or ebf:D782_1666 or salv:SALWKB2_0870 or tphg:FUT81_04595
2. Fumarate Hydratase (rxn33856_c), EC 4.2.1.2
   L-Malate <-> H2O + Fumarate  (cytosol)
   Genes: acg:AWM71_03000

Benzoate degradation
1. 4-oxalocrotonate tautomerase (rxn02788_c), EC 5.3.2.-, 5.3.2.6
   2-Hydroxymuconate <-> 4-Oxalocrotonate  (cytosol)
   Genes: acg:AWM71_03685

Xylene degradation
1. 2-Hydroxy-5-Methyl-Cis,Cis-Muconate 2-Oxo-5-Methyl-Cis-Muconate Isomerase (rxn03690_c), EC 5.3.2.-
   2-Hydroxy-5-methyl-cis,cis-muconate <-> 2-Oxo-5-methyl-cis-muconate  (cytosol)
   Genes: acg:AWM71_03685

N-Glycan biosynthesis
1. GDPmannose:dolichyl-phosphate O-beta-D-mannosyltransferase (rxn05918_c), EC 2.4.1.83
   GDP-mannose + Dolichyl phosphate + H+ <-> Dolichyl phosphate D-mannose + GDP  (cytosol)
   Genes: pact:CA264_12670 or fnu:FN1094 or mag:amb1082

Synthesis and degradation of ketone bodies
1. 3-Hydroxybutanoate:Nad+ Oxidoreductase, Glyoxysome (rxn34633_c), EC 1.1.1.30
   (R)-3-Hydroxybutanoate + NAD <-> Acetoacetate + NADH + H+  (cytosol)
   Genes: aur:HMPREF9243_0367
2. Hydroxymethylglutaryl Coa Synthase, Mitochondrial (rxn30395_c), EC 2.3.3.10, 4.1.3.5
   Acetoacetyl-CoA + H2O + Acetyl-CoA -> HMG-CoA + CoA + H+  (cytosol)
   Genes: acg:AWM71_01805

Glutathione metabolism
1. Cytosol Aminopeptidase (rxn31689_c), EC 3.4.11.1, 3.4.11.2, 3.4.11.23
   R-S-Cysteinylglycine + H2O <-> R-S-Alanine + Glycine  (cytosol)
   Genes: tig:THII_3486 or acg:AWM71_02285 or acg:AWM71_06540
2. L-cysteinylglycine dipeptidase (rxn32991_c), EC 3.4.11.1, 3.4.11.2, 3.4.11.23
   Cys-Gly + H2O <-> L-Cysteine + Glycine  (cytosol)
   Genes: tig:THII_3486 or acg:AWM71_02285 or acg:AWM71_06540

glycerol degradation V
1. Phosphoenolpyruvate:glycerone phosphotransferase (rxn00745_c), EC 2.7.1.121
   Phosphoenolpyruvate + Glycerone -> Glycerone-phosphate + Pyruvate  (cytosol)
   Genes: smx:SM11_pD1305 or cai:Caci_1098 or flh:EJ997_11765 or lne:FZC33_06400 or rjg:CCGE525_31900 or alf:CFBP5473_16445

bile acid 7alpha-dehydroxylation
1. 7alpha,12alpha-dihydroxy-3-oxochol-4-enoate hydro-lyase (rxn05066_c), EC 4.2.1.106
   7alpha,12alpha-Dihydroxy-3-oxochol-4-enoate -> 12alpha-Hydroxy-3-oxochola-4,6-dienoate + H2O  (cytosol)
   Genes: ag:ACF20986

Taurine and hypotaurine metabolism
1. Acetate Kinase (Ec:2.7.2.1) (rxn34299_c), EC 2.7.2.15
   Acetate + ATP <-> ADP + Acetylphosphate  (cytosol)
   Genes: acg:AWM71_06840 or achr:C2U31_11105
2. Acetyl-Coa:Phosphate Acetyltransferase (rxn34298_c), EC 2.3.1.8
   Phosphate + Acetyl-CoA <-> CoA + Acetylphosphate  (cytosol)
   Genes: acg:AWM71_05365

Inositol phosphate metabolism
1. 1D-myo-Inositol 1-phosphate phosphohydrolase (rxn30897_c), EC 3.1.3.25
   Inositol 1-phosphate + H2O -> L-Inositol + Phosphate  (cytosol)
   Genes: acg:AWM71_03520 or acg:AWM71_01725
2. 1D-myo-Inositol 4-phosphate phosphohydrolase (rxn28169_c), EC 3.1.3.25
   Inositol 4-phosphate + H2O -> Phosphate + L-Inositol  (cytosol)
   Genes: acg:AWM71_03520 or acg:AWM71_01725

Streptomycin biosynthesis
1. Myo-Inositol-1(Or 4)-Monophosphatase (rxn28001_c), EC 3.1.3.25
   Inositol 3-phosphate + H2O -> Phosphate + L-Inositol  (cytosol)
   Genes: acg:AWM71_03520 or acg:AWM71_01725
2. Hexokinase (rxn34232_c), EC 2.7.1.1, 2.7.1.2
   ATP + D-Glucose <-> ADP + H+ + D-glucose-6-phosphate  (cytosol)
   Genes: acg:AWM71_05130

molybdenum cofactor biosynthesis
1. Adenylyl-Molybdopterin:Molybdate Molybdate Transferase (Amp-Forming) (rxn16583_c), EC 2.10.1.1
   Molybdate + 5'-O-{[({[(5aR,8R,9aR)-2-amino-4-oxo-6-sulfanyl-7-sulfido-3,5,5a,8,9a,10-hexahydro-4H-pyrano[3,2-g]pteridin-8-yl]methoxy}phosphinato)oxy]phosphinato}adenosine + H+ <-> Mo-molybdopterin + H2O + AMP  (cytosol)
   Genes: aai:AARI_04680 or iva:Isova_2221

Styrene degradation
1. Acrylamidase (rxn38278_c), EC 3.5.1.4
   Acrylamide + H2O -> Acrylate + NH3  (cytosol)
   Genes: lagg:B0E33_10030 or acg:AWM71_02425 or acg:AWM71_02430
2. rxn03798 (rxn03798_c), EC 2.8.3.1
   Acetate + Lactoyl-CoA <-> Acetyl-CoA + L-Lactate  (cytosol)
   Genes: acg:AWM71_00190

Tryptophan metabolism
1. Indole Acetamide Hydrolase (rxn38702_c), EC 3.5.1.4
   Indole-3-acetamide + H2O -> Indoleacetate + NH3  (cytosol)
   Genes: lagg:B0E33_10030 or acg:AWM71_02425 or acg:AWM71_02430
2. Hydorogen-peroxide:hydrogen-peroxide oxidoreductase (rxn11962_c), EC 1.11.1.21, 1.11.1.6
   2 3-Hydroxyanthranilate + 4 O2 -> 2 O2- + Cinnavalininate + 2 H2O2 + 2 H+  (cytosol)
   Genes: rsa:RSal33209_0845

superpathway of seleno-compound metabolism
1. O3-Acetyl-L-serine acetate-lyase (adding hydrogen sulfide) (rxn35480_c), EC 2.5.1.47
   O-Acetyl-L-serine + Selenide <-> Selenocysteine + Acetate  (cytosol)
   Genes: acg:AWM71_03140

Histidine metabolism
1. 5-Formiminotetrahydrofolate:L-glutamate N-formiminotransferase (rxn01641_c), EC 2.1.2.5
   5-Formiminotetrahydrofolate + L-Glutamate <-> N-Formimino-L-glutamate + Tetrahydrofolate  (cytosol)
   Genes: ttr:Tter_0694

Butirosin and neomycin biosynthesis
1. FMNH2:NAD+ oxidoreductase (rxn03974_c), EC 1.5.1.-, 1.5.1.29, 1.5.1.39
   NAD + FMNH2 <-> NADH + FMN + H+  (cytosol)
   Genes: ljo:LJ_0548

Biosynthesis of unsaturated fatty acids
1. rxn07573 (rxn07573_c), EC 1.1.1.-
   3-Oxostearoyl-CoA + NADPH + H+ <-> 3-Hydroxystearoyl-CoA + NADP  (cytosol)
   Genes: acg:AWM71_06410 or acg:AWM71_07425 or acg:AWM71_07055 or acg:AWM71_06310

Aminoacyl-tRNA biosynthesis
1. Glu-Trna(Gln):L-Glutamine Amido-Ligase(Adp-Forming) (rxn10534_c), EC 6.3.5.7
   Glu-tRNA(Gln) + H2O + ATP + L-Glutamine <-> Gln-tRNA(Gln) + ADP + Phosphate + L-Glutamate + H+  (cytosol)
   Genes: acg:AWM71_02865 or acg:AWM71_02860 or acg:AWM71_02855
2. Asp-tRNA(Asn):L-glutamine amido-ligase (ADP-forming) (rxn11595_c), EC 6.3.5.6
   Asn-tRNA(Asn) + ADP + Phosphate + L-Glutamate + 2 H+ <-> Asp-tRNA(Asn) + H2O + ATP + L-Glutamine  (cytosol)
   Genes: acg:AWM71_02865 or acg:AWM71_02860 or acg:AWM71_02855

Chloroalkane and chloroalkene degradation
1. Reduced Ferredoxin:Acetylene Oxidoreductase (Atp-Hydrolysing) (rxn06926_c), EC 1.18.6.1
   Ethyne + H2O + ATP + H+ + Reducedferredoxin <-> Ethylene + ADP + Phosphate + Oxidizedferredoxin  (cytosol)
   Genes: mig:Metig_1419
2. cis-3-Chloro-2-propene-1-ol:NAD+ oxidoreductase (rxn14089_c), EC 1.1.1.1
   cis-3-Chloro-2-propene-1-ol + NAD <-> cis-3-Chloroallyl aldehyde + NADH + H+  (cytosol)
   Genes: asan:AWM72_04835

Ascorbate and aldarate metabolism
1. rxn07486 (rxn07486_c), EC 2.7.1.69
   L-Ascorbate + Protein N-pros-phosphohistidine <-> L-Ascorbate 6-phosphate + Protein histidine  (cytosol)
   Genes: stb:SGPB_1907 or acg:AWM71_03780 or tmt:Tmath_0342 or acg:AWM71_03545 or acg:AWM71_03550 or acg:AWM71_03830
2. L-ascorbate 6-phosphate lactonase (rxn07492_c), EC 3.1.1.-
   H2O + L-Ascorbate 6-phosphate <-> 3-keto-L-gulonate-6-phosphate  (cytosol)
   Genes: acg:AWM71_03765 or acg:AWM71_03535

Steroid hormone biosynthesis
1. Estrone 3-sulfate sulfohydrolase (rxn02798_c), EC 3.1.6.1, 3.1.6.2
   Estrone 3-sulfate + H2O -> Estrone + Sulfate + H+  (cytosol)
   Genes: vir:X953_15095

Fatty acid elongation
1. Acetyl-Coa C-Acyltransferase, Putative / 3-Ketoacyl-Coa Thiolase, Putative (rxn19980_c), EC 2.3.1.16, 2.3.1.9
   Butyryl-CoA + Acetyl-CoA <-> 3-Oxohexanoyl-CoA + CoA  (cytosol)
   Genes: acg:AWM71_00185

beta-alanine biosynthesis II
1. Propionate--Coa Ligase (rxn28089_c), EC 6.2.1.1, 6.2.1.17
   ATP + CoA + Propionate -> PPi + AMP + H+ + Propionyl-CoA  (cytosol)
   Genes: llm:llmg_0627

Lipopolysaccharide biosynthesis
1. 3-Deoxy-Manno-Octulosonate-8-Phosphatase (rxn32076_c), EC 3.1.3.45
   3-Deoxy-D-manno-octulosonate8-phosphate + H2O -> KDO + Phosphate  (cytosol)
   Genes: gsb:GSUB_11085
2. CTP:3-deoxy-D-manno-octulosonate cytidylyltransferase (rxn02405_c), EC 2.7.7.38
   CTP + KDO -> CMP-KDO + PPi + H+  (cytosol)
   Genes: lyj:FKV23_08795

Lipoic acid metabolism
1. ATP:lipoate adenylyltransferase (rxn15699_c), EC 2.7.7.63
   (R)-Lipoic acid + ATP -> PPi + Lipoyl-AMP  (cytosol)
   Genes: acg:AWM71_02320 or acg:AWM71_06380
2. rxn07585 (rxn07585_c), EC 2.7.7.63
   Lipoyl-AMP + Apoprotein <-> Protein N6-(lipoyl)lysine + AMP + 2 H+  (cytosol)
   Genes: acg:AWM71_02320 or acg:AWM71_06380

Cyanoamino acid metabolism
1. (R)-Prunasin beta-D-glucohydrolase (rxn15343_c), EC 3.2.1.118
   H2O + (R)-Prunasin <-> Mandelonitrile + ALPHA-D-GLUCOSE  (cytosol)
   Genes: noa:BKM31_32915
2. amygdalin beta-glucosidase (rxn15387_c), EC 3.2.1.117
   (R)-Prunasin + ALPHA-D-GLUCOSE <-> (R)-Amygdalin + H2O  (cytosol)
   Genes: noa:BKM31_32915

Phenylpropanoid biosynthesis
1. Beta-D-Glucosyl-2-Coumarinate Glucohydrolase (rxn33569_c), EC 3.2.1.21
   beta-D-Glucosyl-2-coumarinate + H2O <-> beta-D-Glucose + 2-Coumarinate  (cytosol)
   Genes: noa:BKM31_32915

Biosynthesis of ansamycins
1. 1-deoxy-1-imino-D-erythrose 4-phosphate synthase (rxn38499_c), EC 2.2.1.1
   Aminofructose 6-phosphate + ribose-5-phosphate <-> Iminoerythrose 4-phosphate + Sedoheptulose7-phosphate  (cytosol)
   Genes: acg:AWM71_03025

base-degraded thiamine salvage
1. 4-amino-5-aminomethyl-2-methylpyrimidine aminohydrolase (rxn16839_c), EC 3.5.99.2
   NH3 + Toxopyrimidine -> (4-amino-2-methylpyrimidin-5-yl)methanaminium + H2O + H+  (cytosol)
   Genes: bprs:CK3_22260 or acg:AWM71_06125

Metabolism of xenobiotics by cytochrome P450
1. Trichloroethanol:NAD+ oxidoreductase (rxn32682_c), EC 1.1.1.1
   Chloral hydrate + NADH + H+ <-> Trichloroethanol + H2O + NAD  (cytosol)
   Genes: asan:AWM72_04835

Naphthalene degradation
1. Alcohol:Nad+ Oxidoreductase (rxn31891_c), EC 1.1.1.1
   (2-Naphthyl)methanol + NAD <-> 2-Naphthaldehyde + NADH + H+  (cytosol)
   Genes: asan:AWM72_04835
2. 1-Hydroxymethylnaphthalene:Nad+ Oxidoreductase (rxn04726_c), EC 1.1.1.1
   1-Naphthalenemethanol + NAD <-> 1-Naphthaldehyde + NADH + H+  (cytosol)
   Genes: asan:AWM72_04835

Tyrosine metabolism
1. 3,4-Dihydroxyphenylglycolaldehyde Reductase (rxn38318_c), EC 1.1.1.1
   3,4-Dihydroxymandelaldehyde + NADH + H+ <-> 3,4-Dihydroxyphenylethyleneglycol + NAD  (cytosol)
   Genes: asan:AWM72_04835

Retinol metabolism
1. Retinol Dehydrogenase (rxn32074_c), EC 1.1.1.1, 1.1.1.105
   Retinol + NAD <-> Retinal + NADH + H+  (cytosol)
   Genes: asan:AWM72_04835

enterobacterial common antigen biosynthesis
1. Udp-N-Acetyl-D-Glucosamine:Undecaprenyl-Phosphate N-Acetyl-D-Glucosamine Phosphotransferase (rxn08040_c), EC 2.7.8.33
   UDP-N-acetylglucosamine + Undecaprenylphosphate <-> Undecaprenyl diphospho N-acetyl-glucosamine + UMP  (cytosol)

poly(ribitol phosphate) wall teichoic acid biosynthesis I (B. subtilis)
1. Udp-N-Acetyl-D-Mannosamine:N-Acetyl-Beta-D-Glucosaminyldiphosphoundecaprenol Beta-1,4-N-Acetylmannosaminyltransferase (rxn03852_c), EC 2.4.1.187
   Undecaprenyl diphospho N-acetyl-glucosamine + UDP-N-acetyl-D-mannosamine <-> N-Acetyl-beta-D-mannosaminyl-1,4-N-acetyl-D- glucosaminyldiphosphoundecaprenol + UDP  (cytosol)

canavanine degradation
1. RXN-34 (rxn23849_c), EC 3.5.3.1
   H2O + Canavanine <-> Canaline + H+ + Urea  (cytosol)
2. RXN-35 (rxn23855_c), EC 1.6.6.-
   NADPH + 2 H+ + Canaline -> NADP + NH3 + L-Homoserine  (cytosol)

assimilatory sulfate reduction II
1. SULFITE-REDUCTASE-FERREDOXIN-RXN (rxn29004_c), EC 1.8.7.1
   6 Oxidized-ferredoxins + 3 H2O + H2S <-> 6 Reduced-ferredoxins + 6 H+ + Sulfite  (cytosol)

L-methionine biosynthesis IV (archaea)
1. rxn41427_c, EC 2.8.1.m
   3 H+ + H2S + L-Aspartate4-semialdehyde + 2 Reduced-ferredoxins <-> H2O + Homocysteine + 2 Oxidized-ferredoxins  (cytosol)

superpathway of phospholipid biosynthesis I (bacteria)
1. Acyl-Coa:Sn-Glycerol-3-Phosphate 1-O-Acyltransferase (rxn10204_c), EC 2.3.1.15
   Glycerol-3-phosphate + strcoa <-> CoA + 1-octadecanoyl-sn-glycerol 3-phosphate  (cytosol)

rosmarinic acid biosynthesis I
1. (R)-Aromatic Lactate Dehydrogenase (rxn16869_c), EC 1.1.1.222, 1.1.1.237
   NADH-P-OR-NOP + H+ + p-hydroxyphenylpyruvate <-> (R)-3-(4-Hydroxyphenyl)lactate + NAD(P)+  (cytosol)

fructoselysine and psicoselysine degradation
1. rxn11510 (rxn11510_c), EC 2.7.1.-, 2.7.1.218
   ATP + fructoselysine <-> Fructoselysine 6-phosphate + ADP + H+  (cytosol)

indole-3-acetate degradation
1. Anthranilate Hydroxylase (rxn17066_c), EC 1.14.12.1
   O2 + 3 H+ + Anthranilate + NADH-P-OR-NOP <-> CO2 + NH3 + Catechol + NAD(P)+  (cytosol)

superpathway of ergosterol biosynthesis I
1. squalene synthase (rxn23431_c), EC 2.5.1.21
   2 Farnesyldiphosphate + NADH-P-OR-NOP <-> 2 PPi + H+ + Supraene + NAD(P)+  (cytosol)

hydrogen production I
1. bifurcating [FeFe] hydrogenase (rxn22535_c), EC 1.12.1.4
   NAD + 2 H2 + 2 Oxidized-ferredoxins <-> NADH + 3 H+ + 2 Reduced-ferredoxins  (cytosol)

iron reduction and absorption
1. RXN-9458.ce (rxn25583_c)
   2 Fe2+ [extracellular] <-> 2 Fe2+ [cytosol]

pyoverdine I biosynthesis
1. rxn42091_c
   L-2,4-Diaminobutyrate + 2 N5-formyl-N5-hydroxy-L-ornithine + 11 ATP + L-Glutamate + L-Lysine + L-Arginine + 2 L-Serine + L-Tyrosine + 2 L-Threonine <-> ferribactin + H2O + 11 PPi + 11 AMP + 22 H+  (cytosol)
2. RXN-11126 (rxn21417_c)
   2 N5-formyl-N5-hydroxy-L-ornithine + L-Glutamate + L-Lysine + L-Arginine + 2 L-Serine + L-Tyrosine + 2 L-Threonine + L-2,4-Diaminobutyrate <-> ferribactin + 12 H2O  (cytosol)

1,3-propanediol biosynthesis (engineered)
1. D-glucose transport in via proton symport (rxn05573_c)
   D-Glucose [extracellular] + H+ [extracellular] <-> D-Glucose [cytosol] + H+ [cytosol]